# Biosynthesis of secondary metabolites - Tunturiibacter psychrotolerans (part 1 of 2)
KEGG pathway tpsc01110
Organism: Tunturiibacter psychrotolerans (Prokaryotes > Bacteria > Acidobacteriota > Tunturiibacter)
The steps and any description are KEGG's general ones. This genome's genes are matched to them by orthology.
Only part of this genome's gene assignments is listed here.
Class: Pathway map

[Valine/isoleucine biosynthesis, pyruvate => valine / 2-oxobutanoate => isoleucine (module M00019, complete in this genome)]
1) Pyruvate <=> (S)-2-Acetolactate. (S)-2-Acetolactate + CO2 <=> 2 Pyruvate (R00226, EC 2.2.1.6). Catalysed by acetolactate synthase I/II/III large subunit: ilvB (RBB77_17425); acetolactate synthase I/III small subunit: ilvN (RBB77_17435).
2) (S)-2-Acetolactate <=> 3-Hydroxy-3-methyl-2-oxobutanoic acid (R05071, EC 1.1.1.86). Catalysed by ketol-acid reductoisomerase: ilvC (RBB77_17445).
3) 3-Hydroxy-3-methyl-2-oxobutanoic acid <=> (R)-2,3-Dihydroxy-3-methylbutanoate. (R)-2,3-Dihydroxy-3-methylbutanoate + NADP+ <=> 3-Hydroxy-3-methyl-2-oxobutanoic acid + NADPH + H+ (R04440, EC 1.1.1.86). Catalysed by ketol-acid reductoisomerase: ilvC.
- Alternative to steps 2-3: (S)-2-Acetolactate => (R)-2,3-Dihydroxy-3-methylbutanoate. (R)-2,3-Dihydroxy-3-methylbutanoate + NADP+ <=> (S)-2-Acetolactate + NADPH + H+ (R04439, EC 1.1.1.86). Catalysed by ketol-acid reductoisomerase: ilvC.
4) (R)-2,3-Dihydroxy-3-methylbutanoate <=> 3-Methyl-2-oxobutanoic acid. (R)-2,3-Dihydroxy-3-methylbutanoate <=> 3-Methyl-2-oxobutanoic acid + H2O (R04441, EC 4.2.1.9). Catalysed by dihydroxy-acid dehydratase: ilvD (RBB77_17420).
5) 3-Methyl-2-oxobutanoic acid <=> L-Valine. Reaction R01214.
6) New starting compound: 2-Oxobutanoate <=> (S)-2-Aceto-2-hydroxybutanoate. Pyruvate + 2-Oxobutanoate <=> (S)-2-Aceto-2-hydroxybutanoate + CO2 (R08648, EC 2.2.1.6). Catalysed by acetolactate synthase I/II/III large subunit: ilvB; acetolactate synthase I/III small subunit: ilvN.
7) (S)-2-Aceto-2-hydroxybutanoate <=> (R)-3-Hydroxy-3-methyl-2-oxopentanoate (R05069, EC 1.1.1.86). Catalysed by ketol-acid reductoisomerase: ilvC.
8) (R)-3-Hydroxy-3-methyl-2-oxopentanoate <=> (R)-2,3-Dihydroxy-3-methylpentanoate. (R)-2,3-Dihydroxy-3-methylpentanoate + NADP+ <=> (R)-3-Hydroxy-3-methyl-2-oxopentanoate + NADPH + H+ (R05068, EC 1.1.1.86). Catalysed by ketol-acid reductoisomerase: ilvC.
9) (R)-2,3-Dihydroxy-3-methylpentanoate <=> (S)-3-Methyl-2-oxopentanoic acid. (R)-2,3-Dihydroxy-3-methylpentanoate <=> (S)-3-Methyl-2-oxopentanoic acid + H2O (R05070, EC 4.2.1.9). Catalysed by dihydroxy-acid dehydratase: ilvD.
10) (S)-3-Methyl-2-oxopentanoic acid <=> L-Isoleucine. Reaction R02199.

[Ornithine-ammonia cycle (module M00978, complete in this genome)]
1) Ammonia <=> L-Glutamine. ATP + L-Glutamate + Ammonia <=> ADP + Orthophosphate + L-Glutamine (R00253, EC 6.3.1.2). Catalysed by glutamine synthetase: RBB77_16805.
2) L-Glutamine <=> Carbamoyl phosphate. 2 ATP + L-Glutamine + HCO3- + H2O <=> 2 ADP + Orthophosphate + L-Glutamate + Carbamoyl phosphate (R00575, EC 6.3.5.5). Catalysed by carbamoyl-phosphate synthase large subunit: carB (RBB77_13605); carbamoyl-phosphate synthase small subunit: carA (RBB77_13600).
3) Carbamoyl phosphate <=> L-Citrulline. Carbamoyl phosphate + L-Ornithine <=> Orthophosphate + L-Citrulline (R01398, EC 2.1.3.3). Catalysed by ornithine carbamoyltransferase: argF (RBB77_12355).
4) L-Citrulline <=> N-(L-Arginino)succinate. ATP + L-Citrulline + L-Aspartate <=> AMP + Diphosphate + N-(L-Arginino)succinate (R01954, EC 6.3.4.5). Catalysed by argininosuccinate synthase: argG (RBB77_12350).
5) N-(L-Arginino)succinate <=> L-Arginine. N-(L-Arginino)succinate <=> Fumarate + L-Arginine (R01086, EC 4.3.2.1). Catalysed by argininosuccinate lyase: argH (RBB77_12340).
6) L-Arginine <=> CO2 + Ammonia. Reaction R13308.

[Trehalose biosynthesis, D-glucose-1P => trehalose (module M00565, complete in this genome)]
1) D-Glucose 1-phosphate <=> ADP-glucose. ATP + D-Glucose 1-phosphate <=> Diphosphate + ADP-glucose (R00948, EC 2.7.7.27). Catalysed by glucose-1-phosphate adenylyltransferase: glgC (RBB77_22455).
2) ADP-glucose <=> Amylose. ADP-glucose + Amylose <=> ADP + Amylose (R02421, EC 2.4.1.21). Catalysed by starch synthase: glgA (RBB77_16220).
3) Amylose <=> Starch. Reaction R02110.
4) Starch <=> Maltodextrin. Reaction R11261.
5) Maltodextrin <=> 1-alpha-D-[(1->4)-alpha-D-Glucosyl](n-1)-alpha-D-glucopyranoside (R01824, EC 5.4.99.15). Catalysed by (1->4)-alpha-D-glucan 1-alpha-D-glucosylmutase: treY (RBB77_19430).
6) 1-alpha-D-[(1->4)-alpha-D-Glucosyl](n-1)-alpha-D-glucopyranoside <=> alpha,alpha-Trehalose. 1-alpha-D-[(1->4)-alpha-D-Glucosyl](n-1)-alpha-D-glucopyranoside + H2O <=> alpha,alpha-Trehalose + Maltodextrin (R11256, EC 3.2.1.141). Catalysed by maltooligosyltrehalose trehalohydrolase: treZ (RBB77_19425).

[dTDP-L-Rha biosynthesis, Glc-1P => dTDP-L-Rha (module M00793, complete in this genome)]
1) D-Glucose 1-phosphate <=> dTDP-glucose. dTTP + D-Glucose 1-phosphate <=> Diphosphate + dTDP-glucose (R02328, EC 2.7.7.24). Catalysed by glucose-1-phosphate thymidylyltransferase: rfbA (RBB77_05340).
2) dTDP-glucose <=> dTDP-4-oxo-6-deoxy-D-glucose. dTDP-glucose <=> dTDP-4-oxo-6-deoxy-D-glucose + H2O (R06513, EC 4.2.1.46). Catalysed by dTDP-glucose 4,6-dehydratase: RBB77_18850.
3) dTDP-4-oxo-6-deoxy-D-glucose <=> dTDP-4-dehydro-beta-L-rhamnose (R06514, EC 5.1.3.13). Catalysed by dTDP-4-dehydrorhamnose 3,5-epimerase: rfbC (RBB77_05355), rfbC (RBB77_18800).
4) dTDP-4-dehydro-beta-L-rhamnose <=> dTDP-L-rhamnose. dTDP-L-rhamnose + NADP+ <=> dTDP-4-dehydro-beta-L-rhamnose + NADPH + H+ (R02777, EC 1.1.1.133). Catalysed by dTDP-4-dehydrorhamnose reductase: rfbD (RBB77_05345).

[Leucine biosynthesis, 2-oxoisovalerate => 2-oxoisocaproate (module M00432, complete in this genome)]
1) 3-Methyl-2-oxobutanoic acid + Acetyl-CoA <=> alpha-Isopropylmalate. Reaction R01213.
2) alpha-Isopropylmalate <=> (2R,3S)-3-Isopropylmalate. alpha-Isopropylmalate <=> 2-Isopropylmaleate + H2O (R03968, EC 4.2.1.33). Catalysed by 3-isopropylmalate/(R)-2-methylmalate dehydratase large subunit: leuC (RBB77_17410); 3-isopropylmalate/(R)-2-methylmalate dehydratase small subunit: leuD (RBB77_17415). Then: (2R,3S)-3-Isopropylmalate <=> 2-Isopropylmaleate + H2O (R04001, EC 4.2.1.33). Catalysed by 3-isopropylmalate/(R)-2-methylmalate dehydratase large subunit: leuC; 3-isopropylmalate/(R)-2-methylmalate dehydratase small subunit: leuD.
3) (2R,3S)-3-Isopropylmalate => 4-Methyl-2-oxopentanoate. (2R,3S)-3-Isopropylmalate + NAD+ <=> (2S)-2-Isopropyl-3-oxosuccinate + NADH + H+ (R04426, EC 1.1.1.85). Catalysed by 3-isopropylmalate dehydrogenase: leuB (RBB77_17395). Then: 4-Methyl-2-oxopentanoate + CO2 <=> (2S)-2-Isopropyl-3-oxosuccinate (R01652). Non-enzymatic.

[Histidine biosynthesis, PRPP => histidine (module M00026, partly present)]
1) 5-Phospho-alpha-D-ribose 1-diphosphate <=> 1-(5-Phospho-D-ribosyl)-ATP. 1-(5-Phospho-D-ribosyl)-ATP + Diphosphate <=> ATP + 5-Phospho-alpha-D-ribose 1-diphosphate (R01071, EC 2.4.2.17). Catalysed by ATP phosphoribosyltransferase: hisG (RBB77_22380).
2) 1-(5-Phospho-D-ribosyl)-ATP <=> Phosphoribosyl-AMP. Reaction R04035.
3) Phosphoribosyl-AMP <=> 5-(5-Phospho-D-ribosylaminoformimino)-1-(5-phosphoribosyl)-imidazole-4-carboxamide. Phosphoribosyl-AMP + H2O <=> 5-(5-Phospho-D-ribosylaminoformimino)-1-(5-phosphoribosyl)-imidazole-4-carboxamide (R04037, EC 3.5.4.19). Catalysed by phosphoribosyl-AMP cyclohydrolase: hisI (RBB77_22375).
4) 5-(5-Phospho-D-ribosylaminoformimino)-1-(5-phosphoribosyl)-imidazole-4-carboxamide <=> N-(5'-Phospho-D-1'-ribulosylformimino)-5-amino-1-(5''-phospho-D-ribosyl)-4-imidazolecarboxamide (R04640, EC 5.3.1.16). Catalysed by phosphoribosylformimino-5-aminoimidazole carboxamide ribotide isomerase: RBB77_22415.
5) N-(5'-Phospho-D-1'-ribulosylformimino)-5-amino-1-(5''-phospho-D-ribosyl)-4-imidazolecarboxamide <=> D-erythro-1-(Imidazol-4-yl)glycerol 3-phosphate. N-(5'-Phospho-D-1'-ribulosylformimino)-5-amino-1-(5''-phospho-D-ribosyl)-4-imidazolecarboxamide + L-Glutamine <=> D-erythro-1-(Imidazol-4-yl)glycerol 3-phosphate + 1-(5'-Phosphoribosyl)-5-amino-4-imidazolecarboxamide + L-Glutamate (R04558, EC 4.3.2.10). Catalysed by imidazole glycerol-phosphate synthase subunit HisF: hisF (RBB77_22410); imidazole glycerol-phosphate synthase subunit HisH: hisH (RBB77_22400).
6) D-erythro-1-(Imidazol-4-yl)glycerol 3-phosphate <=> 3-(Imidazol-4-yl)-2-oxopropyl phosphate. D-erythro-1-(Imidazol-4-yl)glycerol 3-phosphate <=> 3-(Imidazol-4-yl)-2-oxopropyl phosphate + H2O (R03457, EC 4.2.1.19). Catalysed by imidazoleglycerol-phosphate dehydratase: hisB (RBB77_22395).
7) 3-(Imidazol-4-yl)-2-oxopropyl phosphate <=> L-Histidinol phosphate. Reaction R03243.
8) L-Histidinol phosphate <=> L-Histidinol. Reaction R03013.
9) L-Histidinol <=> L-Histidinal. L-Histidinol + NAD+ <=> L-Histidinal + NADH + H+ (R03012, EC 1.1.1.23). Catalysed by histidinol dehydrogenase: hisD (RBB77_22385).
10) L-Histidinal <=> L-Histidine. L-Histidinal + H2O + NAD+ <=> L-Histidine + NADH + H+ (R01163, EC 1.1.1.23). Catalysed by histidinol dehydrogenase: hisD.

[Heme biosynthesis, plants and bacteria, glutamate => heme (module M00121, partly present)]
1) L-Glutamate <=> L-Glutamyl-tRNA(Glu). tRNA(Glu) + L-Glutamate + ATP <=> L-Glutamyl-tRNA(Glu) + Diphosphate + AMP (R05578, EC 6.1.1.17). Catalysed by glutamyl-tRNA synthetase: gltX (RBB77_15400).
2) L-Glutamyl-tRNA(Glu) <=> (S)-4-Amino-5-oxopentanoate. L-Glutamyl-tRNA(Glu) + NADPH + H+ <=> (S)-4-Amino-5-oxopentanoate + tRNA(Glu) + NADP+ (R04109, EC 1.2.1.70). Catalysed by glutamyl-tRNA reductase: hemA (RBB77_11690).
3) (S)-4-Amino-5-oxopentanoate <=> 5-Aminolevulinate. 5-Aminolevulinate <=> (S)-4-Amino-5-oxopentanoate (R02272, EC 5.4.3.8). Catalysed by glutamate-1-semialdehyde 2,1-aminomutase: hemL (RBB77_04970).
4) 5-Aminolevulinate <=> Porphobilinogen. 2 5-Aminolevulinate <=> Porphobilinogen + 2 H2O (R00036, EC 4.2.1.24). Catalysed by porphobilinogen synthase: hemB (RBB77_02645).
5) Porphobilinogen <=> Hydroxymethylbilane. 4 Porphobilinogen + H2O <=> Hydroxymethylbilane + 4 Ammonia (R00084, EC 2.5.1.61). Catalysed by hydroxymethylbilane synthase: hemC (RBB77_11770).
6) Hydroxymethylbilane <=> Uroporphyrinogen III. Reaction R03165.
7) Uroporphyrinogen III <=> Coproporphyrinogen III. Uroporphyrinogen III <=> Coproporphyrinogen III + 4 CO2 (R03197, EC 4.1.1.37). Catalysed by uroporphyrinogen decarboxylase: hemE (RBB77_06085).
8) Coproporphyrinogen III <=> Protoporphyrinogen IX. Reaction R03220 or R06895.
9) Protoporphyrinogen IX <=> Protoporphyrin. Protoporphyrinogen IX + 3 Oxygen <=> Protoporphyrin + 3 Hydrogen peroxide (R03222, EC 1.3.3.4). Catalysed by protoporphyrinogen/coproporphyrinogen III oxidase: hemG (RBB77_06075).
10) Protoporphyrin <=> Heme. Reaction R00310.

[Lysine biosynthesis, DAP aminotransferase pathway, aspartate => lysine (module M00527, partly present)]
1) L-Aspartate <=> 4-Phospho-L-aspartate. ATP + L-Aspartate <=> ADP + 4-Phospho-L-aspartate (R00480, EC 2.7.2.4). Catalysed by aspartate kinase: lysC (RBB77_07575).
2) 4-Phospho-L-aspartate <=> L-Aspartate 4-semialdehyde. Reaction R02291.
3) L-Aspartate 4-semialdehyde <=> (2S,4S)-4-Hydroxy-2,3,4,5-tetrahydrodipicolinate. L-Aspartate 4-semialdehyde + Pyruvate <=> (2S,4S)-4-Hydroxy-2,3,4,5-tetrahydrodipicolinate + H2O (R10147, EC 4.3.3.7). Catalysed by 4-hydroxy-tetrahydrodipicolinate synthase: dapA (RBB77_07555).
4) (2S,4S)-4-Hydroxy-2,3,4,5-tetrahydrodipicolinate <=> 2,3,4,5-Tetrahydrodipicolinate. 2,3,4,5-Tetrahydrodipicolinate + NAD+ + H2O <=> (2S,4S)-4-Hydroxy-2,3,4,5-tetrahydrodipicolinate + NADH + H+ (R04198, EC 1.17.1.8). Catalysed by 4-hydroxy-tetrahydrodipicolinate reductase: dapB (RBB77_07570). Alternatively: 2,3,4,5-Tetrahydrodipicolinate + NADP+ + H2O <=> (2S,4S)-4-Hydroxy-2,3,4,5-tetrahydrodipicolinate + NADPH + H+ (R04199, EC 1.17.1.8). Catalysed by 4-hydroxy-tetrahydrodipicolinate reductase: dapB.
5) 2,3,4,5-Tetrahydrodipicolinate <=> LL-2,6-Diaminoheptanedioate. Reaction R07613.
6) LL-2,6-Diaminoheptanedioate <=> meso-2,6-Diaminoheptanedioate (R02735, EC 5.1.1.7). Catalysed by diaminopimelate epimerase: dapF (RBB77_08025).
7) meso-2,6-Diaminoheptanedioate <=> L-Lysine. meso-2,6-Diaminoheptanedioate <=> L-Lysine + CO2 (R00451, EC 4.1.1.20). Catalysed by diaminopimelate decarboxylase: lysA (RBB77_12015).

[C5 isoprenoid biosynthesis, non-mevalonate pathway (module M00096, partly present)]
1) D-Glyceraldehyde 3-phosphate + Pyruvate <=> 1-Deoxy-D-xylulose 5-phosphate. Pyruvate + D-Glyceraldehyde 3-phosphate <=> 1-Deoxy-D-xylulose 5-phosphate + CO2 (R05636, EC 2.2.1.7). Catalysed by 1-deoxy-D-xylulose-5-phosphate synthase: dxs (RBB77_08945).
2) 1-Deoxy-D-xylulose 5-phosphate <=> 2-C-Methyl-D-erythritol 4-phosphate. Reaction R05688.
3) 2-C-Methyl-D-erythritol 4-phosphate <=> 4-(Cytidine 5'-diphospho)-2-C-methyl-D-erythritol. 2-C-Methyl-D-erythritol 4-phosphate + CTP <=> 4-(Cytidine 5'-diphospho)-2-C-methyl-D-erythritol + Diphosphate (R05633, EC 2.7.7.60). Catalysed by 2-C-methyl-D-erythritol 4-phosphate cytidylyltransferase: ispD (RBB77_08540).
4) 4-(Cytidine 5'-diphospho)-2-C-methyl-D-erythritol <=> 2-Phospho-4-(cytidine 5'-diphospho)-2-C-methyl-D-erythritol. 4-(Cytidine 5'-diphospho)-2-C-methyl-D-erythritol + ATP <=> 2-Phospho-4-(cytidine 5'-diphospho)-2-C-methyl-D-erythritol + ADP (R05634, EC 2.7.1.148). Catalysed by 4-diphosphocytidyl-2-C-methyl-D-erythritol kinase: ispE (RBB77_03990).
5) 2-Phospho-4-(cytidine 5'-diphospho)-2-C-methyl-D-erythritol <=> 2-C-Methyl-D-erythritol 2,4-cyclodiphosphate. 2-Phospho-4-(cytidine 5'-diphospho)-2-C-methyl-D-erythritol <=> 2-C-Methyl-D-erythritol 2,4-cyclodiphosphate + CMP (R05637, EC 4.6.1.12). Catalysed by 2-C-methyl-D-erythritol 2,4-cyclodiphosphate synthase: ispF (RBB77_08545).
6) 2-C-Methyl-D-erythritol 2,4-cyclodiphosphate <=> 1-Hydroxy-2-methyl-2-butenyl 4-diphosphate. 2-C-Methyl-D-erythritol 2,4-cyclodiphosphate + 2 Reduced ferredoxin <=> 1-Hydroxy-2-methyl-2-butenyl 4-diphosphate + H2O + 2 Oxidized ferredoxin (R08689, EC 1.17.7.1). Catalysed by (E)-4-hydroxy-3-methylbut-2-enyl-diphosphate synthase: ispG (RBB77_05810). Alternatively: 1-Hydroxy-2-methyl-2-butenyl 4-diphosphate + H2O + Oxidized flavodoxin <=> 2-C-Methyl-D-erythritol 2,4-cyclodiphosphate + Reduced flavodoxin (R10859, EC 1.17.7.3). Catalysed by (E)-4-hydroxy-3-methylbut-2-enyl-diphosphate synthase: ispG.
7) 1-Hydroxy-2-methyl-2-butenyl 4-diphosphate <=> Isopentenyl diphosphate. Reaction R05884.
8) Isopentenyl diphosphate <=> Dimethylallyl diphosphate. Reaction R01123.

[Shikimate pathway, phosphoenolpyruvate + erythrose-4P => chorismate (module M00022, partly present)]
1) Phosphoenolpyruvate + D-Erythrose 4-phosphate <=> 2-Dehydro-3-deoxy-D-arabino-heptonate 7-phosphate. Phosphoenolpyruvate + D-Erythrose 4-phosphate + H2O <=> 2-Dehydro-3-deoxy-D-arabino-heptonate 7-phosphate + Orthophosphate (R01826, EC 2.5.1.54). Catalysed by 3-deoxy-7-phosphoheptulonate synthase: aroF (RBB77_00805).
2) 2-Dehydro-3-deoxy-D-arabino-heptonate 7-phosphate <=> 3-Dehydroquinate. 2-Dehydro-3-deoxy-D-arabino-heptonate 7-phosphate <=> 3-Dehydroquinate + Orthophosphate (R03083, EC 4.2.3.4). Catalysed by 3-dehydroquinate synthase: aroB (RBB77_08770).
3) 3-Dehydroquinate <=> 3-Dehydroshikimate. Reaction R03084.
4) 3-Dehydroshikimate <=> Shikimate. Shikimate + NADP+ <=> 3-Dehydroshikimate + NADPH + H+ (R02413, EC 1.1.1.25). Catalysed by shikimate dehydrogenase: aroE (RBB77_08920).
5) Shikimate <=> Shikimate 3-phosphate. Reaction R02412.
6) Shikimate 3-phosphate <=> 5-O-(1-Carboxyvinyl)-3-phosphoshikimate. Phosphoenolpyruvate + Shikimate 3-phosphate <=> Orthophosphate + 5-O-(1-Carboxyvinyl)-3-phosphoshikimate (R03460, EC 2.5.1.19). Catalysed by 3-phosphoshikimate 1-carboxyvinyltransferase: aroA (RBB77_12955).
7) 5-O-(1-Carboxyvinyl)-3-phosphoshikimate <=> Chorismate. 5-O-(1-Carboxyvinyl)-3-phosphoshikimate <=> Chorismate + Orthophosphate (R01714, EC 4.2.3.5). Catalysed by chorismate synthase: aroC (RBB77_08705).

[Threonine biosynthesis, aspartate => homoserine => threonine (module M00018, partly present)]
1) L-Aspartate <=> 4-Phospho-L-aspartate. Reaction R00480 (lysC), as in step 1 of module M00527.
2) 4-Phospho-L-aspartate <=> L-Aspartate 4-semialdehyde. Reaction R02291.
3) L-Aspartate 4-semialdehyde <=> L-Homoserine. Reaction R01773 or R01775.
4) L-Homoserine <=> O-Phospho-L-homoserine. ATP + L-Homoserine <=> ADP + O-Phospho-L-homoserine (R01771, EC 2.7.1.39). Catalysed by homoserine kinase: thrB (RBB77_10030).
5) O-Phospho-L-homoserine <=> L-Threonine. O-Phospho-L-homoserine + H2O <=> L-Threonine + Orthophosphate (R01466, EC 4.2.3.1). Catalysed by threonine synthase: RBB77_07625, thrC (RBB77_10025), thrC (RBB77_11385).

[Further reactions]
- Geranylgeranyl diphosphate <=> Prephytoene diphosphate. 2 Geranylgeranyl diphosphate <=> Diphosphate + Prephytoene diphosphate (R02065, EC 2.5.1.32). Catalysed by 15-cis-phytoene synthase: RBB77_13885.
- Prephytoene diphosphate <=> 15-cis-Phytoene. Prephytoene diphosphate <=> Diphosphate + 15-cis-Phytoene (R04218, EC 2.5.1.32). Catalysed by 15-cis-phytoene synthase: RBB77_13885.
- (1R,6R)-6-Hydroxy-2-succinylcyclohexa-2,4-diene-1-carboxylate <=> 2-Succinylbenzoate. 2-Succinylbenzoate + H2O <=> (1R,6R)-6-Hydroxy-2-succinylcyclohexa-2,4-diene-1-carboxylate (R04031, EC 4.2.1.113). Catalysed by o-succinylbenzoate synthase: menC (RBB77_16180).
- Hydrogen peroxide <=> Oxygen. 2 Hydrogen peroxide <=> Oxygen + 2 H2O (R00009, EC 1.11.1.6). Catalysed by catalase: RBB77_08830.
- Glycine <=> L-Serine. 5,10-Methylenetetrahydrofolate + Glycine + H2O <=> Tetrahydrofolate + L-Serine (R00945, EC 2.1.2.1). Catalysed by glycine hydroxymethyltransferase: glyA (RBB77_02460).
- Glycine <=> Ammonia. Glycine + Tetrahydrofolate + NAD+ <=> 5,10-Methylenetetrahydrofolate + Ammonia + CO2 + NADH + H+ (R01221, EC 1.4.1.27). Catalysed by glycine cleavage system P protein (glycine dehydrogenase) subunit 1: gcvPA (RBB77_22495); dihydrolipoyl dehydrogenase: lpdA (RBB77_02640); glycine cleavage system T protein (aminomethyltransferase): gcvT (RBB77_22485); glycine cleavage system H protein: gcvH (RBB77_22490).
- GTP <=> 2,5-Diamino-6-(5-phospho-D-ribosylamino)pyrimidin-4(3H)-one. GTP + 4 H2O <=> Formate + 2,5-Diamino-6-(5-phospho-D-ribosylamino)pyrimidin-4(3H)-one + 2 Orthophosphate (R00425, EC 3.5.4.25). Catalysed by GTP cyclohydrolase II: ribA (RBB77_10735); 3,4-dihydroxy 2-butanone 4-phosphate synthase / GTP cyclohydrolase II: ribB (RBB77_15100).
- 2,5-Diamino-6-(5-phospho-D-ribosylamino)pyrimidin-4(3H)-one <=> 5-Amino-6-(5'-phosphoribosylamino)uracil. 2,5-Diamino-6-(5-phospho-D-ribosylamino)pyrimidin-4(3H)-one + H2O <=> 5-Amino-6-(5'-phosphoribosylamino)uracil + Ammonia (R03459, EC 3.5.4.26). Catalysed by diaminohydroxyphosphoribosylaminopyrimidine deaminase / 5-amino-6-(5-phosphoribosylamino)uracil reductase: ribD (RBB77_17600).
- 5-Amino-6-(5'-phosphoribosylamino)uracil <=> 5-Amino-6-(5'-phospho-D-ribitylamino)uracil. 5-Amino-6-(5'-phospho-D-ribitylamino)uracil + NADP+ <=> 5-Amino-6-(5'-phosphoribosylamino)uracil + NADPH + H+ (R03458, EC 1.1.1.193). Catalysed by diaminohydroxyphosphoribosylaminopyrimidine deaminase / 5-amino-6-(5-phosphoribosylamino)uracil reductase: ribD.
- D-Ribulose 5-phosphate <=> L-3,4-Dihydroxybutan-2-one 4-phosphate. D-Ribulose 5-phosphate <=> L-3,4-Dihydroxybutan-2-one 4-phosphate + Formate (R07281, EC 4.1.99.12). Catalysed by 3,4-dihydroxy 2-butanone 4-phosphate synthase / GTP cyclohydrolase II: ribB.
- 5-Amino-6-(1-D-ribitylamino)uracil + L-3,4-Dihydroxybutan-2-one 4-phosphate <=> 6,7-Dimethyl-8-(D-ribityl)lumazine. 5-Amino-6-(1-D-ribitylamino)uracil + L-3,4-Dihydroxybutan-2-one 4-phosphate <=> 6,7-Dimethyl-8-(D-ribityl)lumazine + 2 H2O + Orthophosphate (R04457, EC 2.5.1.78). Catalysed by 6,7-dimethyl-8-ribityllumazine synthase: ribH (RBB77_07130).
- Demethylmenaquinol <=> Menaquinol. Demethylmenaquinol + S-Adenosyl-L-methionine <=> Menaquinol + S-Adenosyl-L-homocysteine (R09736, EC 2.1.1.163). Catalysed by demethylmenaquinone methyltransferase / 2-methoxy-6-polyprenyl-1,4-benzoquinol methylase: ubiE (RBB77_08760).
- 2-Methoxy-6-all-trans-polyprenyl-1,4-benzoquinol <=> 5-Methoxy-2-methyl-3-(all-trans-polyprenyl)benzene-1,4-diol. S-Adenosyl-L-methionine + 2-Methoxy-6-all-trans-polyprenyl-1,4-benzoquinol <=> S-Adenosyl-L-homocysteine + 5-Methoxy-2-methyl-3-(all-trans-polyprenyl)benzene-1,4-diol (R09737, EC 2.1.1.201). Catalysed by demethylmenaquinone methyltransferase / 2-methoxy-6-polyprenyl-1,4-benzoquinol methylase: ubiE.
- GDP-mannose <=> GDP-L-galactose (R00889, EC 5.1.3.18). Catalysed by GDP-D-mannose 3', 5'-epimerase: RBB77_10115.
- Uroporphyrinogen III <=> Precorrin 2. 2 S-Adenosyl-L-methionine + Uroporphyrinogen III <=> 2 S-Adenosyl-L-homocysteine + Precorrin 2 (R03194, EC 2.1.1.107). Catalysed by uroporphyrin-III C-methyltransferase: cobA (RBB77_10855).
- Indoleglycerol phosphate <=> Indole. Indoleglycerol phosphate <=> Indole + D-Glyceraldehyde 3-phosphate (R02340, EC 4.2.1.20). Catalysed by tryptophan synthase alpha chain: trpA (RBB77_00795); tryptophan synthase beta chain: trpB (RBB77_00790).
- L-Methionine <=> S-Adenosyl-L-methionine. Orthophosphate + Diphosphate + S-Adenosyl-L-methionine <=> ATP + L-Methionine + H2O (R00177, EC 2.5.1.6). Catalysed by S-adenosylmethionine synthetase: metK (RBB77_22310).
- (S)-Malate <=> Oxaloacetate. (S)-Malate + NAD+ <=> Oxaloacetate + NADH + H+ (R00342, EC 1.1.1.37). Catalysed by malate dehydrogenase: mdh (RBB77_16780).
- Chorismate <=> Anthranilate. Chorismate + Ammonia <=> Anthranilate + Pyruvate + H2O (R00985, EC 4.1.3.27). Catalysed by anthranilate synthase component I: trpE (RBB77_07375).
- Chorismate <=> Anthranilate. Chorismate + L-Glutamine <=> Anthranilate + Pyruvate + L-Glutamate (R00986, EC 4.1.3.27). Catalysed by anthranilate synthase component I: trpE.
- 1-(2-Carboxyphenylamino)-1-deoxy-D-ribulose 5-phosphate <=> Indoleglycerol phosphate. 1-(2-Carboxyphenylamino)-1-deoxy-D-ribulose 5-phosphate <=> Indoleglycerol phosphate + CO2 + H2O (R03508, EC 4.1.1.48). Catalysed by indole-3-glycerol phosphate synthase: trpC (RBB77_04290).
- Indoleglycerol phosphate <=> L-Tryptophan. L-Serine + Indoleglycerol phosphate <=> L-Tryptophan + D-Glyceraldehyde 3-phosphate + H2O (R02722, EC 4.2.1.20). Catalysed by tryptophan synthase alpha chain: trpA; tryptophan synthase beta chain: trpB.
